Pyruvate metabolism in Faecalibacterium prausnitzii 4 (metagenomic species pangenome msp_0389)
Subsystem of Gut microbiome atlas model msp_0389, a genome-scale metabolic model of Faecalibacterium prausnitzii 4 (metagenomic species pangenome msp_0389). It holds 11 reactions.
The model file names no subsystems; reactions are grouped by the subsystem or pathway that their identifiers have in BiGG, VMH, KEGG or MetaCyc, so a group may be only a fragment of its pathway.

- PPi + AMP + Phosphoenolpyruvate => ATP + Phosphate + Pyruvate + H+ in the cytosol. ATP:pyruvate,orthophosphate phosphotransferase (EC 2.7.9.1), no gene assigned.
- CoA + Pyruvate => Acetyl-CoA + Formate in the cytosol. Acetyl-CoA:formate C-acetyltransferase (EC 2.3.1.54), no gene assigned.
- H2O + Acetyl-CoA => CoA + Acetate + H+ in the cytosol. Acetyl-CoA hydrolase (EC 3.1.2.1), no gene assigned.
- NAD + L-Malate <=> NADH + CO2 + Pyruvate in the cytosol. (S)-Malate:NADP+ oxidoreductase(oxaloacetate-decarboxylating) (EC 1.1.1.38, 1.1.1.39, 1.1.1.40, 4.1.1.3), no gene assigned.
- NADP + L-Malate <=> NADPH + CO2 + Pyruvate in the cytosol. (S)-Malate:NADP+ oxidoreductase(oxaloacetate-decarboxylating) (EC 1.1.1.38, 1.1.1.39, 1.1.1.40, 4.1.1.3), no gene assigned.
- NADH + Pyruvate + H+ => NAD + D-Lactate in the cytosol. (R)-Lactate:NAD+ oxidoreductase (EC 1.1.1.28), no gene assigned.
- Oxaloacetate + H+ => CO2 + Pyruvate in the cytosol. Oxaloacetate carboxy-lyase (EC 4.1.1.3), no gene assigned.
- H2O + Acetylphosphate => Phosphate + Acetate + 2 H+ in the cytosol. Acetyl phosphate phosphohydrolase (EC 3.6.1.7), no gene assigned.
- H2O + (R)-S-Lactoylglutathione => GSH + H+ + D-Lactate in the cytosol. S-(2-Hydroxyacyl)glutathione hydrolase (EC 3.1.2.6), no gene assigned.
- Phosphoenolpyruvate + NDP => Pyruvate + NTP in the cytosol. NTP:pyruvate O2-phosphotransferase (EC 2.7.1.40), no gene assigned.
- (R)-S-Lactoylglutathione => GSH + 2-Oxopropanal in the cytosol. (R)-S-Lactoylglutathione methylglyoxal-lyase (isomerizing) (EC 4.4.1.5), no gene assigned.